Carbon metabolism - Luteibacter pinisoli
KEGG pathway lpy01200
Organism: Luteibacter pinisoli (Prokaryotes > Bacteria > other Gammaproteobacteria > Luteibacter)
The steps and any description are KEGG's general ones. This genome's genes are matched to them by orthology.
Class: Pathway map

Carbon metabolism is the most basic aspect of life. This map presents an overall view of central carbon metabolism, where the number of carbons is shown for each compound denoted by a circle, excluding a cofactor (CoA, CoM, THF, or THMPT) that is replaced by an asterisk. The map contains carbon utilization pathways of glycolysis (map00010), pentose phosphate pathway (map00030), and citrate cycle (map00020), and six known carbon fixation pathways (map00710 and map00720) as well as some pathways of methane metabolism (map00680). The six carbon fixation pathways are: (1) reductive pentose phosphate cycle (Calvin cycle) in plants and cyanobacteria that perform oxygenic photosynthesis, (2) reductive citrate cycle in photosynthetic green sulfur bacteria and some chemolithoautotrophs, (3) 3-hydroxypropionate bi-cycle in photosynthetic green nonsulfur bacteria, two variants of 4-hydroxybutyrate pathways in Crenarchaeota called (4) hydroxypropionate-hydroxybutyrate cycle and (5) dicarboxylate-hydroxybutyrate cycle, and (6) reductive acetyl-CoA pathway in methanogenic bacteria.

Pentose phosphate pathway (Pentose phosphate cycle) (module M00004, complete in this genome):
Step 1: beta-D-Glucose 6-phosphate => D-Glucono-1,5-lactone 6-phosphate. beta-D-Glucose 6-phosphate + NADP+ <=> D-Glucono-1,5-lactone 6-phosphate + NADPH + H+ (R02736, EC 1.1.1.363, 1.1.1.49). Catalysed by glucose-6-phosphate 1-dehydrogenase: FIV34_04740, zwf (FIV34_10220), zwf (FIV34_20330). Alternatively: beta-D-Glucose 6-phosphate + NAD+ <=> D-Glucono-1,5-lactone 6-phosphate + NADH + H+ (R10907, EC 1.1.1.363). Catalysed by glucose-6-phosphate 1-dehydrogenase: FIV34_04740, zwf.
Step 2: D-Glucono-1,5-lactone 6-phosphate => 6-Phospho-D-gluconate. D-Glucono-1,5-lactone 6-phosphate + H2O <=> 6-Phospho-D-gluconate (R02035, EC 3.1.1.31). Catalysed by 6-phosphogluconolactonase: pgl (FIV34_20325).
Step 3: 6-Phospho-D-gluconate => D-Ribulose 5-phosphate. 6-Phospho-D-gluconate + NADP+ <=> D-Ribulose 5-phosphate + CO2 + NADPH + H+ (R01528, EC 1.1.1.44). Catalysed by 6-phosphogluconate dehydrogenase: gnd (FIV34_08135), gndA (FIV34_12740). Alternatively: 6-Phospho-D-gluconate + NAD+ <=> D-Ribulose 5-phosphate + CO2 + NADH + H+ (R10221, EC 1.1.1.343). Catalysed by 6-phosphogluconate dehydrogenase: gnd, gndA.
Step 4: D-Ribulose 5-phosphate <=> D-Xylulose 5-phosphate (R01529, EC 5.1.3.1). Catalysed by ribulose-phosphate 3-epimerase: FIV34_17870.
Step 5: From the product of step 3: D-Ribulose 5-phosphate <=> D-Ribose 5-phosphate. D-Ribose 5-phosphate <=> D-Ribulose 5-phosphate (R01056, EC 5.3.1.6). Catalysed by ribose 5-phosphate isomerase A: rpiA (FIV34_18505).
Step 6: D-Ribose 5-phosphate + D-Xylulose 5-phosphate <=> Sedoheptulose 7-phosphate + D-Glyceraldehyde 3-phosphate. Sedoheptulose 7-phosphate + D-Glyceraldehyde 3-phosphate <=> D-Ribose 5-phosphate + D-Xylulose 5-phosphate (R01641, EC 2.2.1.1). Catalysed by transketolase: tkt (FIV34_04270).
Step 7: Sedoheptulose 7-phosphate + D-Glyceraldehyde 3-phosphate <=> D-Erythrose 4-phosphate + D-Fructose 6-phosphate (R08575, EC 2.2.1.2). Catalysed by transaldolase: tal (FIV34_02065).
Step 8: D-Erythrose 4-phosphate + D-Xylulose 5-phosphate <=> D-Fructose 6-phosphate + D-Glyceraldehyde 3-phosphate. D-Fructose 6-phosphate + D-Glyceraldehyde 3-phosphate <=> D-Erythrose 4-phosphate + D-Xylulose 5-phosphate (R01067, EC 2.2.1.1). Catalysed by transketolase: tkt.
Step 9: D-Fructose 6-phosphate <=> alpha-D-Glucose 6-phosphate. alpha-D-Glucose 6-phosphate <=> D-Fructose 6-phosphate (R13199, EC 5.3.1.9). Catalysed by glucose-6-phosphate isomerase: FIV34_13865.
Step 10: alpha-D-Glucose 6-phosphate <=> beta-D-Glucose 6-phosphate (R02739, EC 5.3.1.9). Catalysed by glucose-6-phosphate isomerase: FIV34_13865.

Glycolysis (Embden-Meyerhof pathway), glucose => pyruvate (module M00001, complete in this genome):
Step 1: alpha-D-Glucose => alpha-D-Glucose 6-phosphate. ATP + alpha-D-Glucose <=> ADP + alpha-D-Glucose 6-phosphate (R01786, EC 2.7.1.2). Catalysed by glucokinase: glk (FIV34_01925), FIV34_02705, glk (FIV34_20290).
Step 2: alpha-D-Glucose 6-phosphate <=> D-Fructose 6-phosphate. Reaction R13199 (FIV34_13865), as in step 9 of module M00004.
Step 3: D-Fructose 6-phosphate => D-Fructose 1,6-bisphosphate. ATP + D-Fructose 6-phosphate <=> ADP + D-Fructose 1,6-bisphosphate (R00756, EC 2.7.1.11). Catalysed by ATP-dependent phosphofructokinase / diphosphate-dependent phosphofructokinase: FIV34_18110.
Step 4: D-Fructose 1,6-bisphosphate <=> Glycerone phosphate + D-Glyceraldehyde 3-phosphate (R01068, EC 4.1.2.13). Catalysed by fructose-bisphosphate aldolase, class I: FIV34_04255; fructose-bisphosphate aldolase, class I: FIV34_07380.
Step 5: Glycerone phosphate <=> D-Glyceraldehyde 3-phosphate. D-Glyceraldehyde 3-phosphate <=> Glycerone phosphate (R01015, EC 5.3.1.1). Catalysed by triosephosphate isomerase (TIM): FIV34_08175.
Step 6: D-Glyceraldehyde 3-phosphate <=> 3-Phospho-D-glyceroyl phosphate. D-Glyceraldehyde 3-phosphate + Orthophosphate + NAD+ <=> 3-Phospho-D-glyceroyl phosphate + NADH + H+ (R01061, EC 1.2.1.12). Catalysed by glyceraldehyde 3-phosphate dehydrogenase (phosphorylating): gap (FIV34_04235).
Step 7: 3-Phospho-D-glyceroyl phosphate <=> 3-Phospho-D-glycerate. ATP + 3-Phospho-D-glycerate <=> ADP + 3-Phospho-D-glyceroyl phosphate (R01512, EC 2.7.2.3). Catalysed by phosphoglycerate kinase: FIV34_04305.
Step 8: 3-Phospho-D-glycerate <=> 2-Phospho-D-glycerate. 2-Phospho-D-glycerate <=> 3-Phospho-D-glycerate (R01518, EC 5.4.2.11). Catalysed by 2,3-bisphosphoglycerate-dependent phosphoglycerate mutase: gpmA (FIV34_01610); 2,3-bisphosphoglycerate-dependent phosphoglycerate mutase: FIV34_20135.
Step 9: 2-Phospho-D-glycerate <=> Phosphoenolpyruvate. 2-Phospho-D-glycerate <=> Phosphoenolpyruvate + H2O (R00658, EC 4.2.1.11). Catalysed by enolase 1/2/3: FIV34_13845.
Step 10: Phosphoenolpyruvate => Pyruvate. ATP + Pyruvate <=> ADP + Phosphoenolpyruvate (R00200, EC 2.7.1.40). Catalysed by pyruvate kinase: pyk (FIV34_04245).

Citrate cycle (TCA cycle, Krebs cycle) (module M00009, complete in this genome):
Step 1: Acetyl-CoA + Oxaloacetate <=> Citrate. Citrate + CoA <=> Acetyl-CoA + H2O + Oxaloacetate (R00351, EC 2.3.3.1, 2.3.3.5). Catalysed by citrate synthase: FIV34_02830; 2-methylcitrate synthase: prpC (FIV34_05300).
Step 2: Citrate => Isocitrate. Citrate <=> cis-Aconitate + H2O (R01325, EC 4.2.1.3). Catalysed by aconitate hydratase: acnA (FIV34_06960). Then: Isocitrate <=> cis-Aconitate + H2O (R01900, EC 4.2.1.3). Catalysed by aconitate hydratase: acnA. Alternatively: Citrate <=> Isocitrate (R01324, EC 4.2.1.3). Catalysed by aconitate hydratase: acnA.
Step 3: Isocitrate => 2-Oxoglutarate. Isocitrate + NADP+ <=> Oxalosuccinate + NADPH + H+ (R01899, EC 1.1.1.42). Catalysed by isocitrate dehydrogenase: FIV34_19150. Then: Oxalosuccinate <=> 2-Oxoglutarate + CO2 (R00268, EC 1.1.1.42). Catalysed by isocitrate dehydrogenase: FIV34_19150. Alternatively: Isocitrate + NADP+ <=> 2-Oxoglutarate + CO2 + NADPH + H+ (R00267, EC 1.1.1.42). Catalysed by isocitrate dehydrogenase: FIV34_19150. Alternatively: Isocitrate + NAD+ <=> 2-Oxoglutarate + CO2 + NADH + H+ (R00709, EC 1.1.1.41). Catalysed by isocitrate dehydrogenase (NAD+): FIV34_13945.
Step 4: 2-Oxoglutarate + Enzyme N6-(lipoyl)lysine => [Dihydrolipoyllysine-residue succinyltransferase] S-succinyldihydrolipoyllysine. 2-Oxoglutarate + Thiamin diphosphate <=> 3-Carboxy-1-hydroxypropyl-ThPP + CO2 (R00621, EC 1.2.4.2). Catalysed by 2-oxoglutarate dehydrogenase E1 component: FIV34_13215. Then: 3-Carboxy-1-hydroxypropyl-ThPP + Enzyme N6-(lipoyl)lysine <=> [Dihydrolipoyllysine-residue succinyltransferase] S-succinyldihydrolipoyllysine + Thiamin diphosphate (R03316, EC 1.2.4.2). Catalysed by 2-oxoglutarate dehydrogenase E1 component: FIV34_13215. Alternatively: 2-Oxoglutarate + Enzyme N6-(lipoyl)lysine <=> [Dihydrolipoyllysine-residue succinyltransferase] S-succinyldihydrolipoyllysine + CO2 (R01700, EC 1.2.4.2). Catalysed by 2-oxoglutarate dehydrogenase E1 component: FIV34_13215.
Step 5: [Dihydrolipoyllysine-residue succinyltransferase] S-succinyldihydrolipoyllysine => Succinyl-CoA + Enzyme N6-(dihydrolipoyl)lysine. Succinyl-CoA + Enzyme N6-(dihydrolipoyl)lysine <=> CoA + [Dihydrolipoyllysine-residue succinyltransferase] S-succinyldihydrolipoyllysine (R02570, EC 2.3.1.61). Catalysed by 2-oxoglutarate dehydrogenase E2 component (dihydrolipoamide succinyltransferase): odhB (FIV34_13220).
Step 6: Enzyme N6-(dihydrolipoyl)lysine => Enzyme N6-(lipoyl)lysine. Enzyme N6-(dihydrolipoyl)lysine + NAD+ <=> Enzyme N6-(lipoyl)lysine + NADH + H+ (R07618, EC 1.8.1.4). Catalysed by dihydrolipoyl dehydrogenase: lpdA (FIV34_13225), lpdA (FIV34_17920).
Step 7: Succinyl-CoA <=> Succinate. ATP + Succinate + CoA <=> ADP + Orthophosphate + Succinyl-CoA (R00405, EC 6.2.1.5). Catalysed by succinyl-CoA synthetase alpha subunit: sucD (FIV34_17170); succinyl-CoA synthetase beta subunit: sucC (FIV34_17175). Alternatively: Succinyl-CoA + Acetate <=> Acetyl-CoA + Succinate (R10343, EC 2.8.3.18). Catalysed by succinyl-CoA:acetate CoA-transferase: FIV34_05200.
Step 8: Succinate <=> Fumarate. Quinone + Succinate <=> Hydroquinone + Fumarate (R02164, EC 1.3.5.1). Catalysed by succinate dehydrogenase flavoprotein subunit: FIV34_08925; succinate dehydrogenase iron-sulfur subunit: FIV34_08930; succinate dehydrogenase cytochrome b subunit: sdhC (FIV34_08915); succinate dehydrogenase membrane anchor subunit: sdhD (FIV34_08920).
Step 9: Fumarate <=> (S)-Malate. (S)-Malate <=> Fumarate + H2O (R01082, EC 4.2.1.2). Catalysed by fumarate hydratase, class I: FIV34_12370; fumarate hydratase, class II: fumC (FIV34_11315), FIV34_13185.
Step 10: (S)-Malate => Oxaloacetate. (S)-Malate + NAD+ <=> Oxaloacetate + NADH + H+ (R00342, EC 1.1.1.37). Catalysed by malate dehydrogenase: FIV34_08125. Alternatively: (S)-Malate + Quinone <=> Oxaloacetate + Hydroquinone (R00361, EC 1.1.5.4). Catalysed by malate dehydrogenase (quinone): mqo (FIV34_11325).

Methylcitrate cycle (module M00982, complete in this genome):
Step 1: Oxaloacetate + Propanoyl-CoA <=> 2-Methylcitrate. 2-Methylcitrate + CoA <=> Propanoyl-CoA + Oxaloacetate + H2O (R00931, EC 2.3.3.5). Catalysed by 2-methylcitrate synthase: prpC.
Step 2: 2-Methylcitrate => 2-Methyl-trans-aconitate. Reaction R11263. No gene is listed for this step.
Step 3: 2-Methyl-trans-aconitate => (Z)-But-2-ene-1,2,3-tricarboxylate. Reaction R11264. No gene is listed for this step.
  Alternative to steps 2-3: 2-Methylcitrate => (Z)-But-2-ene-1,2,3-tricarboxylate. 2-Methylcitrate <=> (Z)-But-2-ene-1,2,3-tricarboxylate + H2O (R04424, EC 4.2.1.79). Catalysed by 2-methylcitrate dehydratase: FIV34_05345.
Step 4: (Z)-But-2-ene-1,2,3-tricarboxylate <=> (2S,3R)-3-Hydroxybutane-1,2,3-tricarboxylate. (2S,3R)-3-Hydroxybutane-1,2,3-tricarboxylate <=> (Z)-But-2-ene-1,2,3-tricarboxylate + H2O (R04425, EC 4.2.1.99). Catalysed by aconitate hydratase A / 2-methylisocitrate dehydratase: acnA.
Step 5: (2S,3R)-3-Hydroxybutane-1,2,3-tricarboxylate <=> Succinate. (2S,3R)-3-Hydroxybutane-1,2,3-tricarboxylate <=> Pyruvate + Succinate (R00409, EC 4.1.3.30). Catalysed by isocitrate/methylisocitrate lyase: aceA (FIV34_01650); methylisocitrate lyase: prpB (FIV34_05295).
Step 6: Succinate <=> Fumarate. Reaction R02164 (FIV34_08925, FIV34_08930, sdhC, sdhD), as in step 8 of module M00009.
Step 7: Fumarate <=> (S)-Malate. Reaction R01082 (FIV34_12370, fumC, FIV34_13185), as in step 9 of module M00009.
Step 8: (S)-Malate => Oxaloacetate. Reaction R00342 (FIV34_08125), as in step 10 of module M00009. Alternatively: Reaction R00361 (mqo), as in step 10 of module M00009.

Glyoxylate cycle (module M00012, complete in this genome):
Step 1: Acetyl-CoA + Oxaloacetate <=> Citrate. Reaction R00351 (FIV34_02830, prpC), as in step 1 of module M00009.
Step 2: Citrate => cis-Aconitate. Reaction R01325 (acnA), as in step 2 of module M00009.
Step 3: cis-Aconitate => Isocitrate. Reaction R01900 (acnA), as in step 2 of module M00009.
Step 4: Isocitrate => Glyoxylate. Isocitrate <=> Succinate + Glyoxylate (R00479, EC 4.1.3.1). Catalysed by isocitrate/methylisocitrate lyase: aceA.
Step 5: Acetyl-CoA + Glyoxylate <=> (S)-Malate. (S)-Malate + CoA <=> Acetyl-CoA + H2O + Glyoxylate (R00472, EC 2.3.3.9). Catalysed by malate synthase: FIV34_01655.
Step 6: (S)-Malate <=> Oxaloacetate. Reaction R00342 (FIV34_08125), as in step 10 of module M00009.

Entner-Doudoroff pathway, glucose-6P => glyceraldehyde-3P + pyruvate (module M00008, complete in this genome):
Step 1: beta-D-Glucose 6-phosphate => D-Glucono-1,5-lactone 6-phosphate. Reaction R02736 (FIV34_04740, zwf), as in step 1 of module M00004.
Step 2: D-Glucono-1,5-lactone 6-phosphate => 6-Phospho-D-gluconate. Reaction R02035 (pgl), as in step 2 of module M00004.
Step 3: 6-Phospho-D-gluconate => 2-Dehydro-3-deoxy-6-phospho-D-gluconate. 6-Phospho-D-gluconate <=> 2-Dehydro-3-deoxy-6-phospho-D-gluconate + H2O (R02036, EC 4.2.1.12). Catalysed by phosphogluconate dehydratase: FIV34_20320.
Step 4: 2-Dehydro-3-deoxy-6-phospho-D-gluconate <=> D-Glyceraldehyde 3-phosphate + Pyruvate (R05605, EC 4.1.2.14). Catalysed by 2-dehydro-3-deoxyphosphogluconate aldolase / (4S)-4-hydroxy-2-oxoglutarate aldolase: eda (FIV34_20315).

Glycine cleavage system (module M00621, complete in this genome):
Step 1: Glycine + Lipoylprotein <=> [Protein]-S8-aminomethyldihydrolipoyllysine + CO2 (R03425, EC 1.4.4.2). Catalysed by glycine cleavage system P protein (glycine dehydrogenase): gcvP (FIV34_07530).
Step 2: [Protein]-S8-aminomethyldihydrolipoyllysine + Tetrahydrofolate <=> Dihydrolipoylprotein + 5,10-Methylenetetrahydrofolate + Ammonia (R04125, EC 2.1.2.10). Catalysed by glycine cleavage system T protein (aminomethyltransferase): gcvT (FIV34_04470).
Step 3: Dihydrolipoylprotein => Lipoylprotein. Dihydrolipoylprotein + NAD+ <=> Lipoylprotein + NADH + H+ (R03815, EC 1.8.1.4). Catalysed by dihydrolipoyl dehydrogenase: lpdA.
Step 4: From the substrate of step 2: Glycine + Tetrahydrofolate => Ammonia + 5,10-Methylenetetrahydrofolate. Glycine + Tetrahydrofolate + NAD+ <=> 5,10-Methylenetetrahydrofolate + Ammonia + CO2 + NADH + H+ (R01221, EC 1.4.1.27). Catalysed by glycine cleavage system P protein (glycine dehydrogenase): gcvP; dihydrolipoyl dehydrogenase: lpdA; glycine cleavage system T protein (aminomethyltransferase): gcvT; glycine cleavage system H protein: gcvH (FIV34_04475).

Cysteine biosynthesis, serine => cysteine (module M00021, complete in this genome):
Step 1: L-Serine => O-Acetyl-L-serine. L-Serine + Acetyl-CoA <=> O-Acetyl-L-serine + CoA (R00586, EC 2.3.1.30). Catalysed by serine O-acetyltransferase: FIV34_10995.
Step 2: O-Acetyl-L-serine + Hydrogen sulfide => L-Cysteine. O-Acetyl-L-serine + Hydrogen sulfide <=> L-Cysteine + Acetate (R00897, EC 2.5.1.47). Catalysed by cysteine synthase: FIV34_16245, cysK (FIV34_18540).

Reductive pentose phosphate cycle (Calvin cycle) (module M00165, partly present):
Step 1: CO2 + D-Ribulose 1,5-bisphosphate => 3-Phospho-D-glycerate. Reaction R00024. No gene is listed for this step.
Step 2: 3-Phospho-D-glycerate <=> 3-Phospho-D-glyceroyl phosphate. Reaction R01512 (FIV34_04305), as in step 7 of module M00001.
Step 3: 3-Phospho-D-glyceroyl phosphate <=> D-Glyceraldehyde 3-phosphate. Reaction R01061 (gap), as in step 6 of module M00001.
Step 4: D-Glyceraldehyde 3-phosphate <=> Glycerone phosphate. Reaction R01015 (FIV34_08175), as in step 5 of module M00001.
Step 5: D-Glyceraldehyde 3-phosphate + Glycerone phosphate <=> D-Fructose 1,6-bisphosphate. Reaction R01068 (FIV34_04255, FIV34_07380), as in step 4 of module M00001.
Step 6: D-Fructose 1,6-bisphosphate => D-Fructose 6-phosphate. D-Fructose 1,6-bisphosphate + H2O <=> D-Fructose 6-phosphate + Orthophosphate (R00762, EC 3.1.3.11). Catalysed by fructose-1,6-bisphosphatase I: FIV34_00630.
Step 7: D-Fructose 6-phosphate + D-Glyceraldehyde 3-phosphate <=> D-Erythrose 4-phosphate + D-Xylulose 5-phosphate. Reaction R01067 (tkt), as in step 8 of module M00004.
Step 8: D-Erythrose 4-phosphate + Glycerone phosphate => Sedoheptulose 1,7-bisphosphate. Sedoheptulose 1,7-bisphosphate <=> Glycerone phosphate + D-Erythrose 4-phosphate (R01829, EC 4.1.2.13). Catalysed by fructose-bisphosphate aldolase, class I: FIV34_04255; fructose-bisphosphate aldolase, class I: FIV34_07380.
Step 9: From the product of step 7: D-Erythrose 4-phosphate + D-Fructose 6-phosphate <=> Sedoheptulose 7-phosphate + D-Glyceraldehyde 3-phosphate. Reaction R08575 (tal), as in step 7 of module M00004.
Step 10: From the product of step 8: Sedoheptulose 1,7-bisphosphate => Sedoheptulose 7-phosphate. Reaction R01845. No gene is listed for this step.
Step 11: Sedoheptulose 7-phosphate + D-Glyceraldehyde 3-phosphate <=> D-Ribose 5-phosphate + D-Xylulose 5-phosphate. Reaction R01641 (tkt), as in step 6 of module M00004.
Step 12: D-Ribose 5-phosphate <=> D-Ribulose 5-phosphate. Reaction R01056 (rpiA), as in step 5 of module M00004.
Step 13: From the product of step 11: D-Xylulose 5-phosphate <=> D-Ribulose 5-phosphate. Reaction R01529 (FIV34_17870), as in step 4 of module M00004.
Step 14: D-Ribulose 5-phosphate => D-Ribulose 1,5-bisphosphate. Reaction R01523. No gene is listed for this step.

Serine biosynthesis, glycerate-3P => serine (module M00020, partly present):
Step 1: 3-Phospho-D-glycerate => 3-Phosphonooxypyruvate. 3-Phospho-D-glycerate + NAD+ <=> 3-Phosphonooxypyruvate + NADH + H+ (R01513, EC 1.1.1.95). Catalysed by D-3-phosphoglycerate dehydrogenase / 2-oxoglutarate reductase: serA (FIV34_06460).
Step 2: 3-Phosphonooxypyruvate => O-Phospho-L-serine. O-Phospho-L-serine + 2-Oxoglutarate <=> 3-Phosphonooxypyruvate + L-Glutamate (R04173, EC 2.6.1.52). Catalysed by phosphoserine aminotransferase: serC (FIV34_07010).
Step 3: O-Phospho-L-serine => L-Serine. Reaction R00582. No gene is listed for this step.

C4-dicarboxylic acid cycle, NADP - malic enzyme type (module M00172, partly present):
Step 1: Phosphoenolpyruvate => Oxaloacetate. Orthophosphate + Oxaloacetate <=> H2O + Phosphoenolpyruvate + CO2 (R00345, EC 4.1.1.31). Catalysed by phosphoenolpyruvate carboxylase: FIV34_03185.
Step 2: Oxaloacetate <=> (S)-Malate. Reaction R00343. No gene is listed for this step.
Step 3: (S)-Malate <=> Pyruvate + CO2. (S)-Malate + NADP+ <=> Pyruvate + CO2 + NADPH + H+ (R00216, EC 1.1.1.40). Catalysed by malate dehydrogenase (oxaloacetate-decarboxylating)(NADP+): FIV34_02300.
Step 4: Pyruvate => Phosphoenolpyruvate. Reaction R00206. No gene is listed for this step.

Further reactions:
  Acetyl-CoA => Malonyl-CoA. ATP + Acetyl-CoA + HCO3- <=> ADP + Orthophosphate + Malonyl-CoA (R00742, EC 6.4.1.2). Catalysed by acetyl-CoA carboxylase, biotin carboxylase subunit: accC (FIV34_02770); acetyl-CoA carboxylase carboxyl transferase subunit alpha: FIV34_05710; acetyl-CoA carboxylase carboxyl transferase subunit beta: FIV34_07850; acetyl-CoA carboxylase biotin carboxyl carrier protein: FIV34_02775.
  3-Hydroxypropionyl-CoA => Propenoyl-CoA. 3-Hydroxypropionyl-CoA <=> Propenoyl-CoA + H2O (R03045, EC 4.2.1.17). Catalysed by 3-hydroxyacyl-CoA dehydrogenase / enoyl-CoA hydratase / 3-hydroxybutyryl-CoA epimerase: FIV34_08445.
  Crotonoyl-CoA <=> (S)-3-Hydroxybutanoyl-CoA. (S)-3-Hydroxybutanoyl-CoA <=> Crotonoyl-CoA + H2O (R03026, EC 4.2.1.150, 4.2.1.17). Catalysed by short-chain-enoyl-CoA hydratase: FIV34_05235; 3-hydroxyacyl-CoA dehydrogenase / enoyl-CoA hydratase / 3-hydroxybutyryl-CoA epimerase: FIV34_08445.
  (S)-3-Hydroxybutanoyl-CoA <=> Acetoacetyl-CoA. (S)-3-Hydroxybutanoyl-CoA + NAD+ <=> Acetoacetyl-CoA + NADH + H+ (R01975, EC 1.1.1.35). Catalysed by 3-hydroxyacyl-CoA dehydrogenase / enoyl-CoA hydratase / 3-hydroxybutyryl-CoA epimerase: FIV34_08445; 3-hydroxyacyl-CoA dehydrogenase: FIV34_10410.
  Acetoacetyl-CoA <=> Acetyl-CoA. 2 Acetyl-CoA <=> CoA + Acetoacetyl-CoA (R00238, EC 2.3.1.9). Catalysed by acetyl-CoA C-acetyltransferase: FIV34_14840, FIV34_19820.
  Pyruvate => Phosphoenolpyruvate. ATP + Pyruvate + H2O <=> AMP + Phosphoenolpyruvate + Orthophosphate (R00199, EC 2.7.9.2). Catalysed by pyruvate, water dikinase: ppsA (FIV34_08390).
  Acetoacetyl-CoA <=> (R)-3-Hydroxybutanoyl-CoA. (R)-3-Hydroxybutanoyl-CoA + NADP+ <=> Acetoacetyl-CoA + NADPH + H+ (R01977, EC 1.1.1.36). Catalysed by acetoacetyl-CoA reductase: phbB (FIV34_06620).
  Hydrogen peroxide => Oxygen. 2 Hydrogen peroxide <=> Oxygen + 2 H2O (R00009, EC 1.11.1.6). Catalysed by catalase: FIV34_08965, FIV34_11085.
  Glycine => L-Serine. 5,10-Methylenetetrahydrofolate + Glycine + H2O <=> Tetrahydrofolate + L-Serine (R00945, EC 2.1.2.1). Catalysed by glycine hydroxymethyltransferase: FIV34_16720.
  D-Glycerate => 3-Phospho-D-glycerate. ATP + D-Glycerate <=> ADP + 3-Phospho-D-glycerate (R01514, EC 2.7.1.31). Catalysed by D-glycerate 3-kinase: FIV34_05900.
  Acetate <=> Acetyl phosphate. ATP + Acetate <=> ADP + Acetyl phosphate (R00315, EC 2.7.2.1). Catalysed by acetate kinase: FIV34_12365.
  Acetate => Acetyl-CoA. ATP + Acetate + CoA <=> AMP + Diphosphate + Acetyl-CoA (R00235, EC 6.2.1.1). Catalysed by acetyl-CoA synthetase: acs (FIV34_00070).
  10-Formyltetrahydrofolate => 5,10-Methenyltetrahydrofolate. 5,10-Methenyltetrahydrofolate + H2O <=> 10-Formyltetrahydrofolate + H+ (R01655, EC 3.5.4.9). Catalysed by methylenetetrahydrofolate dehydrogenase (NADP+) / methenyltetrahydrofolate cyclohydrolase: folD (FIV34_10355).
  5,10-Methenyltetrahydrofolate => 5,10-Methylenetetrahydrofolate. 5,10-Methylenetetrahydrofolate + NADP+ <=> 5,10-Methenyltetrahydrofolate + NADPH (R01220, EC 1.5.1.5). Catalysed by methylenetetrahydrofolate dehydrogenase (NADP+) / methenyltetrahydrofolate cyclohydrolase: folD.
  5,10-Methylenetetrahydrofolate => 5-Methyltetrahydrofolate. 5-Methyltetrahydrofolate + NAD+ <=> 5,10-Methylenetetrahydrofolate + NADH + H+ (R07168, EC 1.5.1.54). Catalysed by methylenetetrahydrofolate reductase (NADH): metF (FIV34_03170).
  3-Oxopropanoate => Acetyl-CoA. 3-Oxopropanoate + CoA + NAD+ <=> Acetyl-CoA + CO2 + NADH + H+ (R00705, EC 1.2.1.18, 1.2.1.27). Catalysed by malonate-semialdehyde dehydrogenase (acetylating) / methylmalonate-semialdehyde dehydrogenase: FIV34_03770.
  3-Oxopropanoate => Acetyl-CoA. 3-Oxopropanoate + CoA + NADP+ <=> Acetyl-CoA + CO2 + NADPH + H+ (R00706, EC 1.2.1.18). Catalysed by malonate-semialdehyde dehydrogenase (acetylating) / methylmalonate-semialdehyde dehydrogenase: FIV34_03770.
  D-Ribose 5-phosphate <=> 5-Phospho-alpha-D-ribose 1-diphosphate. ATP + D-Ribose 5-phosphate <=> AMP + 5-Phospho-alpha-D-ribose 1-diphosphate (R01049, EC 2.7.6.1). Catalysed by ribose-phosphate pyrophosphokinase: FIV34_04910.
  Pyruvate => Acetyl-CoA. Pyruvate + CoA + NAD+ <=> Acetyl-CoA + CO2 + NADH + H+ (R00209, EC 1.2.1.104). Catalysed by pyruvate dehydrogenase E1 component: aceE (FIV34_02305); dihydrolipoyl dehydrogenase: lpdA; pyruvate dehydrogenase E2 component (dihydrolipoyllysine-residue acetyltransferase): aceF (FIV34_17925).
  Crotonoyl-CoA => Butanoyl-CoA. Butanoyl-CoA + NAD+ <=> Crotonoyl-CoA + NADH + H+ (R01171, EC 1.3.1.44). Catalysed by enoyl-[acyl-carrier protein] reductase / trans-2-enoyl-CoA reductase (NAD+): FIV34_13680.
  2-Oxoglutarate => Succinyl-CoA. 2-Oxoglutarate + CoA + NAD+ <=> Succinyl-CoA + CO2 + NADH + H+ (R08549, EC 1.2.1.105). Catalysed by 2-oxoglutarate dehydrogenase E1 component: FIV34_13215; dihydrolipoyl dehydrogenase: lpdA; 2-oxoglutarate dehydrogenase E2 component (dihydrolipoamide succinyltransferase): odhB.
  alpha-D-Glucose 6-phosphate <=> beta-D-Fructose 6-phosphate (R02740, EC 5.3.1.9). Catalysed by glucose-6-phosphate isomerase: FIV34_13865.
  L-Serine => Ammonia + Pyruvate. L-Serine <=> Pyruvate + Ammonia (R00220, EC 4.3.1.17, 4.3.1.19). Catalysed by L-serine dehydratase: FIV34_16215; threonine dehydratase: FIV34_19585.
  Formate => CO2. Formate + NAD+ <=> H+ + CO2 + NADH (R00519, EC 1.17.1.9). Catalysed by formate dehydrogenase major subunit: fdnG (FIV34_10785); formate dehydrogenase iron-sulfur subunit: fdxH (FIV34_10790); formate dehydrogenase subunit gamma: FIV34_10795.
  D-Gluconic acid => 6-Phospho-D-gluconate. ATP + D-Gluconic acid <=> ADP + 6-Phospho-D-gluconate (R01737, EC 2.7.1.12). Catalysed by gluconokinase: FIV34_19205.
  Formaldehyde => Formate. S-Formylglutathione + H2O <=> Formate + Glutathione (R00527, EC 3.1.2.12). Catalysed by S-formylglutathione hydrolase: fghA (FIV34_14590).
  Formaldehyde => Formate. Formaldehyde + NAD+ + H2O <=> Formate + NADH + H+ (R00604, EC 1.2.1.46). Catalysed by glutathione-independent formaldehyde dehydrogenase: FIV34_15215.
  Formaldehyde => Formate. S-(Hydroxymethyl)glutathione + NAD+ <=> S-Formylglutathione + NADH + H+ (R06983, EC 1.1.1.284). Catalysed by S-(hydroxymethyl)glutathione dehydrogenase / alcohol dehydrogenase: FIV34_08325.

Modules complete in this genome:
  Cysteine biosynthesis, serine => cysteine (M00021)
  Citrate cycle, first carbon oxidation, oxaloacetate => 2-oxoglutarate (M00010)
  Citrate cycle, second carbon oxidation, 2-oxoglutarate => oxaloacetate (M00011)
  Glyoxylate cycle (M00012)
  Glycolysis, core module involving three-carbon compounds (M00002)
  Pentose phosphate pathway (Pentose phosphate cycle) (M00004)
  PRPP biosynthesis, ribose-5P => PRPP (M00005)
  Pentose phosphate pathway, oxidative phase, glucose-6P => ribulose-5P (M00006)
  Glycolysis (Embden-Meyerhof pathway), glucose => pyruvate (M00001)
  Pentose phosphate pathway, non-oxidative phase, fructose-6P => ribose-5P (M00007)
  Entner-Doudoroff pathway, glucose-6P => glyceraldehyde-3P + pyruvate (M00008)
  Citrate cycle (TCA cycle, Krebs cycle) (M00009)
  Glycine cleavage system (M00621)
  CAM (Crassulacean acid metabolism), dark (M00168)
  Pyruvate oxidation, pyruvate => acetyl-CoA (M00307)
  Methylcitrate cycle (M00982)
